729.347 (emmamglass/PATHGENN): Amino sugar and nucleotide sugar metabolism
Organism: Parahaemophilus parainfluenzae
18 reactions and 18 genes.
The model file names no subsystems; reactions are grouped by the subsystem or pathway that their identifiers have in BiGG, VMH, KEGG or MetaCyc, so a group may be only a fragment of its pathway.
Identifiers like hpr:PARA_19860 are KEGG genes, often of other species, which seem to stand in for this genome's matching genes.

1. Protein-N(pai)-phosphohistidine:sugar N(pai)-phosphotransferase, EC 2.7.1.69
   N-Acetylmuramate + Protein N-pros-phosphohistidine <=> 2-acetamido-3-O-[(1R)-1-carboxylatoethyl]-2-deoxy-6-O-phosphonato-beta-D-glucopyranose + Protein histidine  (cytosol)
   Genes: hpr:PARA_19860

2. Protein-N(pai)-phosphohistidine:sugar N(pai)-phosphotransferase, EC 2.7.1.69
   N-Acetyl-beta-D-glucosamine + Protein N-pros-phosphohistidine <=> N-Acetyl-D-glucosamine 6-phosphate + Protein histidine  (cytosol)
   Genes: hpr:PARA_00680

3. N-Acetyl-D-glucosamine 6-phosphate 2-epimerase, EC 5.1.3.9
   N-Acetyl-D-glucosamine 6-phosphate <=> N-Acetylmannosamine 6-phosphate  (cytosol)
   Genes: hpr:PARA_00670

4. ATP:N-acyl-D-mannosamine 6-phosphotransferase, EC 2.7.1.60
   ATP + N-Acetyl-D-mannosamine <=> ADP + H+ + N-Acetylmannosamine 6-phosphate  (cytosol)
   Genes: hpr:PARA_00660

5. Atp:N-Acetyl-D-Glucosamine 6-Phosphotransferase, EC 2.7.1.59
   ATP + N-Acetyl-beta-D-glucosamine <=> ADP + H+ + N-Acetyl-D-glucosamine 6-phosphate  (cytosol)
   Genes: hpr:PARA_18430

6. N-Acetyl-D-glucosamine-6-phosphate amidohydrolase, EC 3.5.1.25
   H2O + N-Acetyl-D-glucosamine 6-phosphate <=> D-Glucosamine phosphate + Acetate  (cytosol)
   Genes: hpr:PARA_00620

7. Phosphoglucosamine Mutase, EC 5.4.2.10
   D-Glucosamine phosphate <=> D-Glucosamine1-phosphate  (cytosol)
   Genes: hpr:PARA_17140

8. Glucosamine-1-Phosphate N-Acetyltransferase, EC 2.3.1.157
   D-Glucosamine1-phosphate + Acetyl-CoA => CoA + H+ + N-Acetyl-D-glucosamine1-phosphate  (cytosol)
   Genes: hpit:NCTC13334_00193

9. Udp-N-Acetylglucosamine Diphosphorylase, EC 2.7.7.23
   N-Acetyl-D-glucosamine1-phosphate + UTP <=> PPi + UDP-N-acetylglucosamine  (cytosol)
   Genes: hpit:NCTC13334_00193

10. Phosphoenolpyruvate:Udp-N-Acetyl-D-Glucosamine 1-Carboxyvinyl-Transferase, EC 2.5.1.7
   UDP-N-acetylglucosamine + Phosphoenolpyruvate => UDP-N-acetylglucosamine enolpyruvate + Phosphate  (cytosol)
   Genes: mpli:E1742_16830 or hpr:PARA_11310

11. UDP-N-acetylmuramate:NADP+ oxidoreductase, EC 1.1.1.158, 1.3.1.98
   NADP + UDP-MurNAc <=> NADPH + H+ + UDP-N-acetylglucosamine enolpyruvate  (cytosol)
   Genes: hpr:PARA_08510

12. UDP-N-acetylmuramate:NADP+ oxidoreductase, EC 1.1.1.158, 1.3.1.98
   UDP-MurNAc + NAD <=> NADH + H+ + UDP-N-acetylglucosamine enolpyruvate  (cytosol)
   Genes: hpr:PARA_08510

13. D-Glucosamine-6-Phosphate Aminohydrolase (Ketol Isomerizing), EC 3.5.99.6
   H2O + D-Glucosamine phosphate <=> NH3 + 6-O-phosphonato-beta-D-fructofuranose  (cytosol)
   Genes: hpr:PARA_00630

14. N-Acetylmuramate 6-Phosphate Hydro-Lyase (N-Acetyl-D-Glucosamine 6-Phosphate Forming), EC 4.2.1.126
   2-acetamido-3-O-[(1R)-1-carboxylatoethyl]-2-deoxy-6-O-phosphonato-beta-D-glucopyranose + H2O <=> D-Lactate + N-Acetyl-D-glucosamine 6-phosphate  (cytosol)
   Genes: hpr:PARA_08820

15. chitobiose N-acetylglucosaminohydrolase, EC 3.2.1.52
   Chitobiose + H2O <=> 2 N-Acetyl-beta-D-glucosamine  (cytosol)
   Genes: aaxa:NCTC10138_00181 or hpr:PARA_00480 or gdj:Gdia_1396

16. N-Acetylneuraminate pyruvate-lyase (N-acetyl-D-mannosamine-forming), EC 4.1.3.3
   5-acetamido-3,5-dideoxy-D-glycero-beta-D-galacto-non-2-ulopyranosonate <=> N-Acetyl-D-mannosamine + Pyruvate  (cytosol)
   Genes: hpr:PARA_00640

17. CDP-4-dehydro-3,6-dideoxy-D-glucose:NAD+ 3-oxydoreductase, EC 1.17.1.1
   CDP-4-dehydro-3,6-dideoxy-D-glucose + H2O + NAD <=> CDP-4-dehydro-6-deoxy-D-glucose + NADH + H+  (cytosol)
   Genes: cbw:RR42_s1363

18. CDP-4-dehydro-3,6-dideoxy-D-glucose:NADP+ 3-oxydoreductase, EC 1.17.1.1
   H2O + NADP + CDP-4-dehydro-3,6-dideoxy-D-glucose <=> NADPH + H+ + CDP-4-dehydro-6-deoxy-D-glucose  (cytosol)
   Genes: cbw:RR42_s1363

Genes: hpr:PARA_19860, aaxa:NCTC10138_00181, hpr:PARA_00480, gdj:Gdia_1396, hpr:PARA_00670, hpr:PARA_18430, hpr:PARA_00620, mpli:E1742_16830, hpr:PARA_11310, hpit:NCTC13334_00193, hpr:PARA_00640, hpr:PARA_08820, cbw:RR42_s1363, hpr:PARA_08510, hpr:PARA_00680, hpr:PARA_17140, hpr:PARA_00630, hpr:PARA_00660